Reactions with no subsystem in Komagataella phaffii GS115 (part 9 of 128)
Subsystem of modelPP_SOD (edkerk/pcSecYeastSpecies), a genome-scale metabolic model of Komagataella phaffii GS115. It holds 18082 reactions and 849 genes.

1449. r_PAS_chr1-1_0184_peptide_translation
   2638 H2O + 1319 ATP + 1319 GTP + 30 L-Tyrosyl-tRNA(Tyr) + 44 L-Alanyl-tRNA(Ala) + 35 L-Arginyl-tRNA(Arg) + 23 L-Asparaginyl-tRNA(Asn) + 5 L-Cysteinyl-tRNA(Cys) + 21 L-Glutaminyl-tRNA(Gln) + 30 Glycyl-tRNA(Gly) + 20 L-Histidyl-tRNA(His) + 40 L-Isoleucyl-tRNA(Ile) + 53 L-Leucyl-tRNA(Leu) + 42 L-Lysine-tRNA (Lys) + 14 L-Methionyl-tRNA (Met) + 41 L-Phenylalanyl-tRNA(Phe) + 35 L-Prolyl-tRNA(Pro) + 55 L-Seryl-tRNA(Ser) + 32 L-Threonyl-tRNA(Thr) + 6 L-Tryptophanyl-tRNA(Trp) + 36 L-Valyl-tRNA(Val) + 55 L-Aspartyl-tRNA(Asp) + 42 L-Glutamyl-tRNA(Glu) → 2638 H+ + 2638 Phosphate + 1319 ADP + 1319 GDP + 30 tRNA(Tyr) + 44 tRNA(Ala) + 35 tRNA(Arg) + 23 tRNA(Asn) + 5 tRNA(Cys) + 21 tRNA(Gln) + 30 tRNA(Gly) + 20 tRNA(His) + 40 tRNA(Ile) + 53 tRNA(Leu) + 42 tRNA(Lys) + 14 tRNA(Met) + 41 tRNA(Phe) + 35 tRNA(Pro) + 55 tRNA(Ser) + 32 tRNA(Thr) + 6 tRNA(Trp) + 36 tRNA(Val) + 55 tRNA(Asp) + 42 tRNA (Glu) + PAS_chr1-1_0184_peptide  (cytoplasm)

1450. PAS_chr1-1_0184 folding into c (PAS_chr1-1_0184_folding_c)
   PAS_chr1-1_0184_peptide → PAS_chr1-1_0184_folding  (cytoplasm)

1451. GLUCYS_no_1_fwd_complex_formation
   PAS_chr1-1_0184_folding → GLUCYS_no_1_fwd_complex  (cytoplasm)

1452. PAS_chr1-1_0184 Misfolding (PAS_chr1-1_0184_misfold_c)
   PAS_chr1-1_0184_folding → PAS_chr1-1_0184_misfolding  (cytoplasm)

1453. PAS_chr1-1_0184 Misfolding (PAS_chr1-1_0184_degradation_misfolding_c)
   PAS_chr1-1_0184_misfolding → PAS_chr1-1_0184_subunit  (cytoplasm)

1454. r_PAS_chr1-1_0184_subunit_degradation
   855 H2O + 855 ATP + PAS_chr1-1_0184_subunit → 855 H+ + 855 Phosphate + 21 L-Glutamine + 42 L-Glutamate + 855 ADP + 14 L-Methionine + 55 L-Serine + 44 L-Alanine + 55 L-Aspartate + 30 Glycine + 23 L-Asparagine + 35 L-Arginine + 6 L-Tryptophan + 41 L-Phenylalanine + 42 L-Lysine + 30 L-Tyrosine + 32 L-Threonine + 5 L-Cysteine + 53 L-Leucine + 20 L-Histidine + 36 L-Valine + 35 L-Proline + 40 L-Isoleucine  (cytoplasm)

1455. r_PAS_chr1-1_0191_peptide_translation
   826 H2O + 413 ATP + 413 GTP + 3 L-Tyrosyl-tRNA(Tyr) + 17 L-Alanyl-tRNA(Ala) + 6 L-Arginyl-tRNA(Arg) + 13 L-Asparaginyl-tRNA(Asn) + 8 L-Glutaminyl-tRNA(Gln) + 13 Glycyl-tRNA(Gly) + L-Histidyl-tRNA(His) + 9 L-Isoleucyl-tRNA(Ile) + 27 L-Leucyl-tRNA(Leu) + 15 L-Lysine-tRNA (Lys) + 3 L-Methionyl-tRNA (Met) + 6 L-Phenylalanyl-tRNA(Phe) + 5 L-Prolyl-tRNA(Pro) + 22 L-Seryl-tRNA(Ser) + 18 L-Threonyl-tRNA(Thr) + 22 L-Valyl-tRNA(Val) + 12 L-Aspartyl-tRNA(Asp) + 6 L-Glutamyl-tRNA(Glu) → 826 H+ + 826 Phosphate + 413 ADP + 413 GDP + 3 tRNA(Tyr) + 17 tRNA(Ala) + 6 tRNA(Arg) + 13 tRNA(Asn) + 8 tRNA(Gln) + 13 tRNA(Gly) + tRNA(His) + 9 tRNA(Ile) + 27 tRNA(Leu) + 15 tRNA(Lys) + 3 tRNA(Met) + 6 tRNA(Phe) + 5 tRNA(Pro) + 22 tRNA(Ser) + 18 tRNA(Thr) + 22 tRNA(Val) + 12 tRNA(Asp) + 6 tRNA (Glu) + PAS_chr1-1_0191_peptide  (cytoplasm)

1456. r_PAS_chr1-1_0195_peptide_translation
   1170 H2O + 585 ATP + 585 GTP + 7 L-Tyrosyl-tRNA(Tyr) + 30 L-Alanyl-tRNA(Ala) + 19 L-Arginyl-tRNA(Arg) + 12 L-Asparaginyl-tRNA(Asn) + 22 L-Glutaminyl-tRNA(Gln) + 14 Glycyl-tRNA(Gly) + 2 L-Histidyl-tRNA(His) + 15 L-Isoleucyl-tRNA(Ile) + 22 L-Leucyl-tRNA(Leu) + 26 L-Lysine-tRNA (Lys) + 7 L-Methionyl-tRNA (Met) + 10 L-Phenylalanyl-tRNA(Phe) + 5 L-Prolyl-tRNA(Pro) + 15 L-Seryl-tRNA(Ser) + 17 L-Threonyl-tRNA(Thr) + 19 L-Valyl-tRNA(Val) + 18 L-Aspartyl-tRNA(Asp) + 32 L-Glutamyl-tRNA(Glu) → 1170 H+ + 1170 Phosphate + 585 ADP + 585 GDP + 7 tRNA(Tyr) + 30 tRNA(Ala) + 19 tRNA(Arg) + 12 tRNA(Asn) + 22 tRNA(Gln) + 14 tRNA(Gly) + 2 tRNA(His) + 15 tRNA(Ile) + 22 tRNA(Leu) + 26 tRNA(Lys) + 7 tRNA(Met) + 10 tRNA(Phe) + 5 tRNA(Pro) + 15 tRNA(Ser) + 17 tRNA(Thr) + 19 tRNA(Val) + 18 tRNA(Asp) + 32 tRNA (Glu) + PAS_chr1-1_0195_peptide  (cytoplasm)

1457. PAS_chr1-1_0195 folding into c (PAS_chr1-1_0195_folding_c)
   PAS_chr1-1_0195_peptide → PAS_chr1-1_0195_folding  (cytoplasm)

1458. PAS_chr1-1_0195 Misfolding (PAS_chr1-1_0195_misfold_c)
   PAS_chr1-1_0195_folding → PAS_chr1-1_0195_misfolding  (cytoplasm)

1459. PAS_chr1-1_0195 Misfolding (PAS_chr1-1_0195_degradation_misfolding_c)
   PAS_chr1-1_0195_misfolding → PAS_chr1-1_0195_subunit  (cytoplasm)

1460. r_PAS_chr1-1_0195_subunit_degradation
   378 H2O + 378 ATP + PAS_chr1-1_0195_subunit → 378 H+ + 378 Phosphate + 22 L-Glutamine + 32 L-Glutamate + 378 ADP + 7 L-Methionine + 15 L-Serine + 30 L-Alanine + 18 L-Aspartate + 14 Glycine + 12 L-Asparagine + 19 L-Arginine + 10 L-Phenylalanine + 26 L-Lysine + 7 L-Tyrosine + 17 L-Threonine + 22 L-Leucine + 2 L-Histidine + 19 L-Valine + 5 L-Proline + 15 L-Isoleucine  (cytoplasm)

1461. r_PAS_chr1-1_0200_peptide_translation
   1710 H2O + 855 ATP + 855 GTP + 18 L-Tyrosyl-tRNA(Tyr) + 23 L-Alanyl-tRNA(Ala) + 18 L-Arginyl-tRNA(Arg) + 25 L-Asparaginyl-tRNA(Asn) + 3 L-Cysteinyl-tRNA(Cys) + 17 L-Glutaminyl-tRNA(Gln) + 26 Glycyl-tRNA(Gly) + 7 L-Histidyl-tRNA(His) + 24 L-Isoleucyl-tRNA(Ile) + 50 L-Leucyl-tRNA(Leu) + 32 L-Lysine-tRNA (Lys) + 7 L-Methionyl-tRNA (Met) + 13 L-Phenylalanyl-tRNA(Phe) + 20 L-Prolyl-tRNA(Pro) + 37 L-Seryl-tRNA(Ser) + 18 L-Threonyl-tRNA(Thr) + 5 L-Tryptophanyl-tRNA(Trp) + 33 L-Valyl-tRNA(Val) + 25 L-Aspartyl-tRNA(Asp) + 26 L-Glutamyl-tRNA(Glu) → 1710 H+ + 1710 Phosphate + 855 ADP + 855 GDP + 18 tRNA(Tyr) + 23 tRNA(Ala) + 18 tRNA(Arg) + 25 tRNA(Asn) + 3 tRNA(Cys) + 17 tRNA(Gln) + 26 tRNA(Gly) + 7 tRNA(His) + 24 tRNA(Ile) + 50 tRNA(Leu) + 32 tRNA(Lys) + 7 tRNA(Met) + 13 tRNA(Phe) + 20 tRNA(Pro) + 37 tRNA(Ser) + 18 tRNA(Thr) + 5 tRNA(Trp) + 33 tRNA(Val) + 25 tRNA(Asp) + 26 tRNA (Glu) + PAS_chr1-1_0200_peptide  (cytoplasm)

1462. r_PAS_chr1-1_0202_peptide_translation
   1822 H2O + 911 ATP + 911 GTP + 21 L-Tyrosyl-tRNA(Tyr) + 26 L-Alanyl-tRNA(Ala) + 24 L-Arginyl-tRNA(Arg) + 24 L-Asparaginyl-tRNA(Asn) + 4 L-Cysteinyl-tRNA(Cys) + 18 L-Glutaminyl-tRNA(Gln) + 23 Glycyl-tRNA(Gly) + 17 L-Histidyl-tRNA(His) + 31 L-Isoleucyl-tRNA(Ile) + 45 L-Leucyl-tRNA(Leu) + 21 L-Lysine-tRNA (Lys) + 12 L-Methionyl-tRNA (Met) + 16 L-Phenylalanyl-tRNA(Phe) + 26 L-Prolyl-tRNA(Pro) + 35 L-Seryl-tRNA(Ser) + 22 L-Threonyl-tRNA(Thr) + 4 L-Tryptophanyl-tRNA(Trp) + 26 L-Valyl-tRNA(Val) + 31 L-Aspartyl-tRNA(Asp) + 29 L-Glutamyl-tRNA(Glu) → 1822 H+ + 1822 Phosphate + 911 ADP + 911 GDP + 21 tRNA(Tyr) + 26 tRNA(Ala) + 24 tRNA(Arg) + 24 tRNA(Asn) + 4 tRNA(Cys) + 18 tRNA(Gln) + 23 tRNA(Gly) + 17 tRNA(His) + 31 tRNA(Ile) + 45 tRNA(Leu) + 21 tRNA(Lys) + 12 tRNA(Met) + 16 tRNA(Phe) + 26 tRNA(Pro) + 35 tRNA(Ser) + 22 tRNA(Thr) + 4 tRNA(Trp) + 26 tRNA(Val) + 31 tRNA(Asp) + 29 tRNA (Glu) + PAS_chr1-1_0202_peptide  (cytoplasm)

1463. r_PAS_chr1-1_0203_peptide_translation
   2378 H2O + 1189 ATP + 1189 GTP + 20 L-Tyrosyl-tRNA(Tyr) + 50 L-Alanyl-tRNA(Ala) + 20 L-Arginyl-tRNA(Arg) + 16 L-Asparaginyl-tRNA(Asn) + 7 L-Cysteinyl-tRNA(Cys) + 14 L-Glutaminyl-tRNA(Gln) + 48 Glycyl-tRNA(Gly) + 8 L-Histidyl-tRNA(His) + 44 L-Isoleucyl-tRNA(Ile) + 60 L-Leucyl-tRNA(Leu) + 26 L-Lysine-tRNA (Lys) + 15 L-Methionyl-tRNA (Met) + 44 L-Phenylalanyl-tRNA(Phe) + 22 L-Prolyl-tRNA(Pro) + 52 L-Seryl-tRNA(Ser) + 38 L-Threonyl-tRNA(Thr) + 13 L-Tryptophanyl-tRNA(Trp) + 49 L-Valyl-tRNA(Val) + 23 L-Aspartyl-tRNA(Asp) + 25 L-Glutamyl-tRNA(Glu) → 2378 H+ + 2378 Phosphate + 1189 ADP + 1189 GDP + 20 tRNA(Tyr) + 50 tRNA(Ala) + 20 tRNA(Arg) + 16 tRNA(Asn) + 7 tRNA(Cys) + 14 tRNA(Gln) + 48 tRNA(Gly) + 8 tRNA(His) + 44 tRNA(Ile) + 60 tRNA(Leu) + 26 tRNA(Lys) + 15 tRNA(Met) + 44 tRNA(Phe) + 22 tRNA(Pro) + 52 tRNA(Ser) + 38 tRNA(Thr) + 13 tRNA(Trp) + 49 tRNA(Val) + 23 tRNA(Asp) + 25 tRNA (Glu) + PAS_chr1-1_0203_peptide  (cytoplasm)

1464. PAS_chr1-1_0203_Post_translation_PSTA_sec_RAC_complex
   PAS_chr1-1_0203_peptide → PAS_chr1-1_0203_translocate_1  (cytoplasm)

1465. PAS_chr1-1_0203_Post_translation_PSTA_sec_Ssa1_Ydj1_Snl1_complex
   H2O + ATP + PAS_chr1-1_0203_translocate_1 → H+ + Phosphate + ADP + PAS_chr1-1_0203_translocate_2  (cytoplasm)

1466. PAS_chr1-1_0203_Post_translation_PSTA_sec_SEC61SEC63C_complex
   PAS_chr1-1_0203_translocate_2 → PAS_chr1-1_0203_translocate_3  (cytoplasm)

1467. r_PAS_chr1-1_0212_peptide_translation
   1486 H2O + 743 ATP + 743 GTP + 13 L-Tyrosyl-tRNA(Tyr) + 16 L-Alanyl-tRNA(Ala) + 11 L-Arginyl-tRNA(Arg) + 15 L-Asparaginyl-tRNA(Asn) + 4 L-Cysteinyl-tRNA(Cys) + 12 L-Glutaminyl-tRNA(Gln) + 26 Glycyl-tRNA(Gly) + 12 L-Histidyl-tRNA(His) + 22 L-Isoleucyl-tRNA(Ile) + 47 L-Leucyl-tRNA(Leu) + 27 L-Lysine-tRNA (Lys) + 7 L-Methionyl-tRNA (Met) + 19 L-Phenylalanyl-tRNA(Phe) + 23 L-Prolyl-tRNA(Pro) + 41 L-Seryl-tRNA(Ser) + 20 L-Threonyl-tRNA(Thr) + L-Tryptophanyl-tRNA(Trp) + 23 L-Valyl-tRNA(Val) + 19 L-Aspartyl-tRNA(Asp) + 13 L-Glutamyl-tRNA(Glu) → 1486 H+ + 1486 Phosphate + 743 ADP + 743 GDP + 13 tRNA(Tyr) + 16 tRNA(Ala) + 11 tRNA(Arg) + 15 tRNA(Asn) + 4 tRNA(Cys) + 12 tRNA(Gln) + 26 tRNA(Gly) + 12 tRNA(His) + 22 tRNA(Ile) + 47 tRNA(Leu) + 27 tRNA(Lys) + 7 tRNA(Met) + 19 tRNA(Phe) + 23 tRNA(Pro) + 41 tRNA(Ser) + 20 tRNA(Thr) + tRNA(Trp) + 23 tRNA(Val) + 19 tRNA(Asp) + 13 tRNA (Glu) + PAS_chr1-1_0212_peptide  (cytoplasm)

1468. r_PAS_chr1-1_0215_peptide_translation
   3222 H2O + 1611 ATP + 1611 GTP + 27 L-Tyrosyl-tRNA(Tyr) + 39 L-Alanyl-tRNA(Ala) + 32 L-Arginyl-tRNA(Arg) + 42 L-Asparaginyl-tRNA(Asn) + 6 L-Cysteinyl-tRNA(Cys) + 27 L-Glutaminyl-tRNA(Gln) + 49 Glycyl-tRNA(Gly) + 23 L-Histidyl-tRNA(His) + 48 L-Isoleucyl-tRNA(Ile) + 93 L-Leucyl-tRNA(Leu) + 47 L-Lysine-tRNA (Lys) + 14 L-Methionyl-tRNA (Met) + 44 L-Phenylalanyl-tRNA(Phe) + 42 L-Prolyl-tRNA(Pro) + 62 L-Seryl-tRNA(Ser) + 27 L-Threonyl-tRNA(Thr) + 17 L-Tryptophanyl-tRNA(Trp) + 44 L-Valyl-tRNA(Val) + 63 L-Aspartyl-tRNA(Asp) + 59 L-Glutamyl-tRNA(Glu) → 3222 H+ + 3222 Phosphate + 1611 ADP + 1611 GDP + 27 tRNA(Tyr) + 39 tRNA(Ala) + 32 tRNA(Arg) + 42 tRNA(Asn) + 6 tRNA(Cys) + 27 tRNA(Gln) + 49 tRNA(Gly) + 23 tRNA(His) + 48 tRNA(Ile) + 93 tRNA(Leu) + 47 tRNA(Lys) + 14 tRNA(Met) + 44 tRNA(Phe) + 42 tRNA(Pro) + 62 tRNA(Ser) + 27 tRNA(Thr) + 17 tRNA(Trp) + 44 tRNA(Val) + 63 tRNA(Asp) + 59 tRNA (Glu) + PAS_chr1-1_0215_peptide  (cytoplasm)

1469. PAS_chr1-1_0215_Post_translation_PSTA_sec_RAC_complex
   PAS_chr1-1_0215_peptide → PAS_chr1-1_0215_translocate_1  (cytoplasm)

1470. PAS_chr1-1_0215_Post_translation_PSTA_sec_Ssa1_Ydj1_Snl1_complex
   H2O + ATP + PAS_chr1-1_0215_translocate_1 → H+ + Phosphate + ADP + PAS_chr1-1_0215_translocate_2  (cytoplasm)

1471. PAS_chr1-1_0215_Post_translation_PSTA_sec_SEC61SEC63C_complex
   PAS_chr1-1_0215_translocate_2 → PAS_chr1-1_0215_translocate_3  (cytoplasm)

1472. r_PAS_chr1-1_0220_peptide_translation
   6558 H2O + 3279 ATP + 3279 GTP + 62 L-Tyrosyl-tRNA(Tyr) + 111 L-Alanyl-tRNA(Ala) + 78 L-Arginyl-tRNA(Arg) + 76 L-Asparaginyl-tRNA(Asn) + 15 L-Cysteinyl-tRNA(Cys) + 51 L-Glutaminyl-tRNA(Gln) + 92 Glycyl-tRNA(Gly) + 16 L-Histidyl-tRNA(His) + 133 L-Isoleucyl-tRNA(Ile) + 182 L-Leucyl-tRNA(Leu) + 85 L-Lysine-tRNA (Lys) + 31 L-Methionyl-tRNA (Met) + 90 L-Phenylalanyl-tRNA(Phe) + 58 L-Prolyl-tRNA(Pro) + 155 L-Seryl-tRNA(Ser) + 85 L-Threonyl-tRNA(Thr) + 25 L-Tryptophanyl-tRNA(Trp) + 110 L-Valyl-tRNA(Val) + 94 L-Aspartyl-tRNA(Asp) + 90 L-Glutamyl-tRNA(Glu) → 6558 H+ + 6558 Phosphate + 3279 ADP + 3279 GDP + 62 tRNA(Tyr) + 111 tRNA(Ala) + 78 tRNA(Arg) + 76 tRNA(Asn) + 15 tRNA(Cys) + 51 tRNA(Gln) + 92 tRNA(Gly) + 16 tRNA(His) + 133 tRNA(Ile) + 182 tRNA(Leu) + 85 tRNA(Lys) + 31 tRNA(Met) + 90 tRNA(Phe) + 58 tRNA(Pro) + 155 tRNA(Ser) + 85 tRNA(Thr) + 25 tRNA(Trp) + 110 tRNA(Val) + 94 tRNA(Asp) + 90 tRNA (Glu) + PAS_chr1-1_0220_peptide  (cytoplasm)

1473. PAS_chr1-1_0220_Post_translation_PSTA_sec_RAC_complex
   PAS_chr1-1_0220_peptide → PAS_chr1-1_0220_translocate_1  (cytoplasm)

1474. PAS_chr1-1_0220_Post_translation_PSTA_sec_Ssa1_Ydj1_Snl1_complex
   H2O + ATP + PAS_chr1-1_0220_translocate_1 → H+ + Phosphate + ADP + PAS_chr1-1_0220_translocate_2  (cytoplasm)

1475. PAS_chr1-1_0220_Post_translation_PSTA_sec_SEC61SEC63C_complex
   PAS_chr1-1_0220_translocate_2 → PAS_chr1-1_0220_translocate_3  (cytoplasm)

1476. r_PAS_chr1-1_0221_peptide_translation
   2262 H2O + 1131 ATP + 1131 GTP + 23 L-Tyrosyl-tRNA(Tyr) + 29 L-Alanyl-tRNA(Ala) + 18 L-Arginyl-tRNA(Arg) + 20 L-Asparaginyl-tRNA(Asn) + 3 L-Cysteinyl-tRNA(Cys) + 13 L-Glutaminyl-tRNA(Gln) + 44 Glycyl-tRNA(Gly) + 10 L-Histidyl-tRNA(His) + 59 L-Isoleucyl-tRNA(Ile) + 70 L-Leucyl-tRNA(Leu) + 21 L-Lysine-tRNA (Lys) + 11 L-Methionyl-tRNA (Met) + 45 L-Phenylalanyl-tRNA(Phe) + 28 L-Prolyl-tRNA(Pro) + 54 L-Seryl-tRNA(Ser) + 17 L-Threonyl-tRNA(Thr) + 8 L-Tryptophanyl-tRNA(Trp) + 48 L-Valyl-tRNA(Val) + 17 L-Aspartyl-tRNA(Asp) + 27 L-Glutamyl-tRNA(Glu) → 2262 H+ + 2262 Phosphate + 1131 ADP + 1131 GDP + 23 tRNA(Tyr) + 29 tRNA(Ala) + 18 tRNA(Arg) + 20 tRNA(Asn) + 3 tRNA(Cys) + 13 tRNA(Gln) + 44 tRNA(Gly) + 10 tRNA(His) + 59 tRNA(Ile) + 70 tRNA(Leu) + 21 tRNA(Lys) + 11 tRNA(Met) + 45 tRNA(Phe) + 28 tRNA(Pro) + 54 tRNA(Ser) + 17 tRNA(Thr) + 8 tRNA(Trp) + 48 tRNA(Val) + 17 tRNA(Asp) + 27 tRNA (Glu) + PAS_chr1-1_0221_peptide  (cytoplasm)

1477. r_PAS_chr1-1_0233_peptide_translation
   1754 H2O + 877 ATP + 877 GTP + 14 L-Tyrosyl-tRNA(Tyr) + 31 L-Alanyl-tRNA(Ala) + 19 L-Arginyl-tRNA(Arg) + 16 L-Asparaginyl-tRNA(Asn) + L-Cysteinyl-tRNA(Cys) + 17 L-Glutaminyl-tRNA(Gln) + 35 Glycyl-tRNA(Gly) + 8 L-Histidyl-tRNA(His) + 34 L-Isoleucyl-tRNA(Ile) + 38 L-Leucyl-tRNA(Leu) + 35 L-Lysine-tRNA (Lys) + 12 L-Methionyl-tRNA (Met) + 17 L-Phenylalanyl-tRNA(Phe) + 15 L-Prolyl-tRNA(Pro) + 28 L-Seryl-tRNA(Ser) + 30 L-Threonyl-tRNA(Thr) + 5 L-Tryptophanyl-tRNA(Trp) + 30 L-Valyl-tRNA(Val) + 30 L-Aspartyl-tRNA(Asp) + 23 L-Glutamyl-tRNA(Glu) → 1754 H+ + 1754 Phosphate + 877 ADP + 877 GDP + 14 tRNA(Tyr) + 31 tRNA(Ala) + 19 tRNA(Arg) + 16 tRNA(Asn) + tRNA(Cys) + 17 tRNA(Gln) + 35 tRNA(Gly) + 8 tRNA(His) + 34 tRNA(Ile) + 38 tRNA(Leu) + 35 tRNA(Lys) + 12 tRNA(Met) + 17 tRNA(Phe) + 15 tRNA(Pro) + 28 tRNA(Ser) + 30 tRNA(Thr) + 5 tRNA(Trp) + 30 tRNA(Val) + 30 tRNA(Asp) + 23 tRNA (Glu) + PAS_chr1-1_0233_peptide  (cytoplasm)

1478. r_PAS_chr1-1_0241_peptide_translation
   2030 H2O + 1015 ATP + 1015 GTP + 18 L-Tyrosyl-tRNA(Tyr) + 26 L-Alanyl-tRNA(Ala) + 26 L-Arginyl-tRNA(Arg) + 26 L-Asparaginyl-tRNA(Asn) + 4 L-Cysteinyl-tRNA(Cys) + 12 L-Glutaminyl-tRNA(Gln) + 24 Glycyl-tRNA(Gly) + 15 L-Histidyl-tRNA(His) + 28 L-Isoleucyl-tRNA(Ile) + 59 L-Leucyl-tRNA(Leu) + 44 L-Lysine-tRNA (Lys) + 7 L-Methionyl-tRNA (Met) + 25 L-Phenylalanyl-tRNA(Phe) + 28 L-Prolyl-tRNA(Pro) + 39 L-Seryl-tRNA(Ser) + 27 L-Threonyl-tRNA(Thr) + 5 L-Tryptophanyl-tRNA(Trp) + 31 L-Valyl-tRNA(Val) + 27 L-Aspartyl-tRNA(Asp) + 36 L-Glutamyl-tRNA(Glu) → 2030 H+ + 2030 Phosphate + 1015 ADP + 1015 GDP + 18 tRNA(Tyr) + 26 tRNA(Ala) + 26 tRNA(Arg) + 26 tRNA(Asn) + 4 tRNA(Cys) + 12 tRNA(Gln) + 24 tRNA(Gly) + 15 tRNA(His) + 28 tRNA(Ile) + 59 tRNA(Leu) + 44 tRNA(Lys) + 7 tRNA(Met) + 25 tRNA(Phe) + 28 tRNA(Pro) + 39 tRNA(Ser) + 27 tRNA(Thr) + 5 tRNA(Trp) + 31 tRNA(Val) + 27 tRNA(Asp) + 36 tRNA (Glu) + PAS_chr1-1_0241_peptide  (cytoplasm)

1479. r_PAS_chr1-1_0243_peptide_translation
   1102 H2O + 551 ATP + 551 GTP + 9 L-Tyrosyl-tRNA(Tyr) + 5 L-Alanyl-tRNA(Ala) + 10 L-Arginyl-tRNA(Arg) + 15 L-Asparaginyl-tRNA(Asn) + 6 L-Cysteinyl-tRNA(Cys) + 17 L-Glutaminyl-tRNA(Gln) + 20 Glycyl-tRNA(Gly) + 8 L-Histidyl-tRNA(His) + 21 L-Isoleucyl-tRNA(Ile) + 29 L-Leucyl-tRNA(Leu) + 18 L-Lysine-tRNA (Lys) + 5 L-Methionyl-tRNA (Met) + 9 L-Phenylalanyl-tRNA(Phe) + 12 L-Prolyl-tRNA(Pro) + 28 L-Seryl-tRNA(Ser) + 21 L-Threonyl-tRNA(Thr) + L-Tryptophanyl-tRNA(Trp) + 15 L-Valyl-tRNA(Val) + 9 L-Aspartyl-tRNA(Asp) + 17 L-Glutamyl-tRNA(Glu) → 1102 H+ + 1102 Phosphate + 551 ADP + 551 GDP + 9 tRNA(Tyr) + 5 tRNA(Ala) + 10 tRNA(Arg) + 15 tRNA(Asn) + 6 tRNA(Cys) + 17 tRNA(Gln) + 20 tRNA(Gly) + 8 tRNA(His) + 21 tRNA(Ile) + 29 tRNA(Leu) + 18 tRNA(Lys) + 5 tRNA(Met) + 9 tRNA(Phe) + 12 tRNA(Pro) + 28 tRNA(Ser) + 21 tRNA(Thr) + tRNA(Trp) + 15 tRNA(Val) + 9 tRNA(Asp) + 17 tRNA (Glu) + PAS_chr1-1_0243_peptide  (cytoplasm)

1480. r_PAS_chr1-1_0259_peptide_translation
   814 H2O + 407 ATP + 407 GTP + 10 L-Tyrosyl-tRNA(Tyr) + 8 L-Alanyl-tRNA(Ala) + 6 L-Arginyl-tRNA(Arg) + 21 L-Asparaginyl-tRNA(Asn) + 5 L-Glutaminyl-tRNA(Gln) + 7 Glycyl-tRNA(Gly) + L-Histidyl-tRNA(His) + 7 L-Isoleucyl-tRNA(Ile) + 18 L-Leucyl-tRNA(Leu) + 25 L-Lysine-tRNA (Lys) + 5 L-Methionyl-tRNA (Met) + 11 L-Phenylalanyl-tRNA(Phe) + 7 L-Prolyl-tRNA(Pro) + 5 L-Seryl-tRNA(Ser) + L-Threonyl-tRNA(Thr) + 10 L-Valyl-tRNA(Val) + 34 L-Aspartyl-tRNA(Asp) + 22 L-Glutamyl-tRNA(Glu) → 814 H+ + 814 Phosphate + 407 ADP + 407 GDP + 10 tRNA(Tyr) + 8 tRNA(Ala) + 6 tRNA(Arg) + 21 tRNA(Asn) + 5 tRNA(Gln) + 7 tRNA(Gly) + tRNA(His) + 7 tRNA(Ile) + 18 tRNA(Leu) + 25 tRNA(Lys) + 5 tRNA(Met) + 11 tRNA(Phe) + 7 tRNA(Pro) + 5 tRNA(Ser) + tRNA(Thr) + 10 tRNA(Val) + 34 tRNA(Asp) + 22 tRNA (Glu) + PAS_chr1-1_0259_peptide  (cytoplasm)

1481. r_PAS_chr1-1_0262_peptide_translation
   870 H2O + 435 ATP + 435 GTP + 9 L-Tyrosyl-tRNA(Tyr) + 9 L-Alanyl-tRNA(Ala) + 14 L-Arginyl-tRNA(Arg) + 8 L-Asparaginyl-tRNA(Asn) + 4 L-Cysteinyl-tRNA(Cys) + 9 L-Glutaminyl-tRNA(Gln) + 19 Glycyl-tRNA(Gly) + L-Histidyl-tRNA(His) + 16 L-Isoleucyl-tRNA(Ile) + 22 L-Leucyl-tRNA(Leu) + 15 L-Lysine-tRNA (Lys) + 8 L-Methionyl-tRNA (Met) + 11 L-Phenylalanyl-tRNA(Phe) + 9 L-Prolyl-tRNA(Pro) + 10 L-Seryl-tRNA(Ser) + 10 L-Threonyl-tRNA(Thr) + 16 L-Valyl-tRNA(Val) + 13 L-Aspartyl-tRNA(Asp) + 14 L-Glutamyl-tRNA(Glu) → 870 H+ + 870 Phosphate + 435 ADP + 435 GDP + 9 tRNA(Tyr) + 9 tRNA(Ala) + 14 tRNA(Arg) + 8 tRNA(Asn) + 4 tRNA(Cys) + 9 tRNA(Gln) + 19 tRNA(Gly) + tRNA(His) + 16 tRNA(Ile) + 22 tRNA(Leu) + 15 tRNA(Lys) + 8 tRNA(Met) + 11 tRNA(Phe) + 9 tRNA(Pro) + 10 tRNA(Ser) + 10 tRNA(Thr) + 16 tRNA(Val) + 13 tRNA(Asp) + 14 tRNA (Glu) + PAS_chr1-1_0262_peptide  (cytoplasm)

1482. PAS_chr1-1_0262 folding into c (PAS_chr1-1_0262_folding_c)
   PAS_chr1-1_0262_peptide → PAS_chr1-1_0262_folding  (cytoplasm)

1483. UPPRT_no_1_fwd_complex_formation
   PAS_chr1-1_0262_folding → UPPRT_no_1_fwd_complex  (cytoplasm)

1484. PAS_chr1-1_0262 Misfolding (PAS_chr1-1_0262_misfold_c)
   PAS_chr1-1_0262_folding → PAS_chr1-1_0262_misfolding  (cytoplasm)

1485. PAS_chr1-1_0262 Misfolding (PAS_chr1-1_0262_degradation_misfolding_c)
   PAS_chr1-1_0262_misfolding → PAS_chr1-1_0262_subunit  (cytoplasm)

1486. r_PAS_chr1-1_0262_subunit_degradation
   280 H2O + 280 ATP + PAS_chr1-1_0262_subunit → 280 H+ + 280 Phosphate + 9 L-Glutamine + 14 L-Glutamate + 280 ADP + 8 L-Methionine + 10 L-Serine + 9 L-Alanine + 13 L-Aspartate + 19 Glycine + 8 L-Asparagine + 14 L-Arginine + 11 L-Phenylalanine + 15 L-Lysine + 9 L-Tyrosine + 10 L-Threonine + 4 L-Cysteine + 22 L-Leucine + L-Histidine + 16 L-Valine + 9 L-Proline + 16 L-Isoleucine  (cytoplasm)

1487. r_PAS_chr1-1_0266_peptide_translation
   3954 H2O + 1977 ATP + 1977 GTP + 36 L-Tyrosyl-tRNA(Tyr) + 59 L-Alanyl-tRNA(Ala) + 39 L-Arginyl-tRNA(Arg) + 43 L-Asparaginyl-tRNA(Asn) + 9 L-Cysteinyl-tRNA(Cys) + 31 L-Glutaminyl-tRNA(Gln) + 72 Glycyl-tRNA(Gly) + 30 L-Histidyl-tRNA(His) + 70 L-Isoleucyl-tRNA(Ile) + 106 L-Leucyl-tRNA(Leu) + 33 L-Lysine-tRNA (Lys) + 27 L-Methionyl-tRNA (Met) + 61 L-Phenylalanyl-tRNA(Phe) + 42 L-Prolyl-tRNA(Pro) + 100 L-Seryl-tRNA(Ser) + 45 L-Threonyl-tRNA(Thr) + 11 L-Tryptophanyl-tRNA(Trp) + 86 L-Valyl-tRNA(Val) + 33 L-Aspartyl-tRNA(Asp) + 55 L-Glutamyl-tRNA(Glu) → 3954 H+ + 3954 Phosphate + 1977 ADP + 1977 GDP + 36 tRNA(Tyr) + 59 tRNA(Ala) + 39 tRNA(Arg) + 43 tRNA(Asn) + 9 tRNA(Cys) + 31 tRNA(Gln) + 72 tRNA(Gly) + 30 tRNA(His) + 70 tRNA(Ile) + 106 tRNA(Leu) + 33 tRNA(Lys) + 27 tRNA(Met) + 61 tRNA(Phe) + 42 tRNA(Pro) + 100 tRNA(Ser) + 45 tRNA(Thr) + 11 tRNA(Trp) + 86 tRNA(Val) + 33 tRNA(Asp) + 55 tRNA (Glu) + PAS_chr1-1_0266_peptide  (cytoplasm)

1488. r_PAS_chr1-1_0275_peptide_translation
   934 H2O + 467 ATP + 467 GTP + 4 L-Tyrosyl-tRNA(Tyr) + 12 L-Alanyl-tRNA(Ala) + 10 L-Arginyl-tRNA(Arg) + 8 L-Asparaginyl-tRNA(Asn) + 5 L-Cysteinyl-tRNA(Cys) + 10 L-Glutaminyl-tRNA(Gln) + 21 Glycyl-tRNA(Gly) + 2 L-Histidyl-tRNA(His) + 14 L-Isoleucyl-tRNA(Ile) + 16 L-Leucyl-tRNA(Leu) + 17 L-Lysine-tRNA (Lys) + 6 L-Methionyl-tRNA (Met) + 6 L-Phenylalanyl-tRNA(Phe) + 9 L-Prolyl-tRNA(Pro) + 23 L-Seryl-tRNA(Ser) + 12 L-Threonyl-tRNA(Thr) + 3 L-Tryptophanyl-tRNA(Trp) + 29 L-Valyl-tRNA(Val) + 13 L-Aspartyl-tRNA(Asp) + 13 L-Glutamyl-tRNA(Glu) → 934 H+ + 934 Phosphate + 467 ADP + 467 GDP + 4 tRNA(Tyr) + 12 tRNA(Ala) + 10 tRNA(Arg) + 8 tRNA(Asn) + 5 tRNA(Cys) + 10 tRNA(Gln) + 21 tRNA(Gly) + 2 tRNA(His) + 14 tRNA(Ile) + 16 tRNA(Leu) + 17 tRNA(Lys) + 6 tRNA(Met) + 6 tRNA(Phe) + 9 tRNA(Pro) + 23 tRNA(Ser) + 12 tRNA(Thr) + 3 tRNA(Trp) + 29 tRNA(Val) + 13 tRNA(Asp) + 13 tRNA (Glu) + PAS_chr1-1_0275_peptide  (cytoplasm)

1489. PAS_chr1-1_0275 folding into c (PAS_chr1-1_0275_folding_c)
   PAS_chr1-1_0275_peptide → PAS_chr1-1_0275_folding  (cytoplasm)

1490. SPODM_no_2_fwd_complex_formation
   PAS_chr1-1_0275_folding → SPODM_no_2_fwd_complex  (cytoplasm)

1491. SPODMm_no_4_fwd_complex_formation
   PAS_chr1-1_0275_folding → SPODMm_no_4_fwd_complex  (cytoplasm)

1492. PAS_chr1-1_0275 Misfolding (PAS_chr1-1_0275_misfold_c)
   PAS_chr1-1_0275_folding → PAS_chr1-1_0275_misfolding  (cytoplasm)

1493. PAS_chr1-1_0275 Misfolding (PAS_chr1-1_0275_degradation_misfolding_c)
   PAS_chr1-1_0275_misfolding → PAS_chr1-1_0275_subunit  (cytoplasm)

1494. r_PAS_chr1-1_0275_subunit_degradation
   301 H2O + 301 ATP + PAS_chr1-1_0275_subunit → 301 H+ + 301 Phosphate + 10 L-Glutamine + 13 L-Glutamate + 301 ADP + 6 L-Methionine + 23 L-Serine + 12 L-Alanine + 13 L-Aspartate + 21 Glycine + 8 L-Asparagine + 10 L-Arginine + 3 L-Tryptophan + 6 L-Phenylalanine + 17 L-Lysine + 4 L-Tyrosine + 12 L-Threonine + 5 L-Cysteine + 16 L-Leucine + 2 L-Histidine + 29 L-Valine + 9 L-Proline + 14 L-Isoleucine  (cytoplasm)

1495. r_PAS_chr1-1_0277_peptide_translation
   1162 H2O + 581 ATP + 581 GTP + 7 L-Tyrosyl-tRNA(Tyr) + 19 L-Alanyl-tRNA(Ala) + 11 L-Arginyl-tRNA(Arg) + 11 L-Asparaginyl-tRNA(Asn) + 3 L-Cysteinyl-tRNA(Cys) + 4 L-Glutaminyl-tRNA(Gln) + 15 Glycyl-tRNA(Gly) + 6 L-Histidyl-tRNA(His) + 17 L-Isoleucyl-tRNA(Ile) + 27 L-Leucyl-tRNA(Leu) + 28 L-Lysine-tRNA (Lys) + 4 L-Methionyl-tRNA (Met) + 12 L-Phenylalanyl-tRNA(Phe) + 18 L-Prolyl-tRNA(Pro) + 17 L-Seryl-tRNA(Ser) + 20 L-Threonyl-tRNA(Thr) + 4 L-Tryptophanyl-tRNA(Trp) + 26 L-Valyl-tRNA(Val) + 21 L-Aspartyl-tRNA(Asp) + 20 L-Glutamyl-tRNA(Glu) → 1162 H+ + 1162 Phosphate + 581 ADP + 581 GDP + 7 tRNA(Tyr) + 19 tRNA(Ala) + 11 tRNA(Arg) + 11 tRNA(Asn) + 3 tRNA(Cys) + 4 tRNA(Gln) + 15 tRNA(Gly) + 6 tRNA(His) + 17 tRNA(Ile) + 27 tRNA(Leu) + 28 tRNA(Lys) + 4 tRNA(Met) + 12 tRNA(Phe) + 18 tRNA(Pro) + 17 tRNA(Ser) + 20 tRNA(Thr) + 4 tRNA(Trp) + 26 tRNA(Val) + 21 tRNA(Asp) + 20 tRNA (Glu) + PAS_chr1-1_0277_peptide  (cytoplasm)

1496. PAS_chr1-1_0277 folding into c (PAS_chr1-1_0277_folding_c)
   PAS_chr1-1_0277_peptide → PAS_chr1-1_0277_folding  (cytoplasm)

1497. PGL_no_1_fwd_complex_formation
   PAS_chr1-1_0277_folding → PGL_no_1_fwd_complex  (cytoplasm)

1498. PAS_chr1-1_0277 Misfolding (PAS_chr1-1_0277_misfold_c)
   PAS_chr1-1_0277_folding → PAS_chr1-1_0277_misfolding  (cytoplasm)

1499. PAS_chr1-1_0277 Misfolding (PAS_chr1-1_0277_degradation_misfolding_c)
   PAS_chr1-1_0277_misfolding → PAS_chr1-1_0277_subunit  (cytoplasm)

1500. r_PAS_chr1-1_0277_subunit_degradation
   375 H2O + 375 ATP + PAS_chr1-1_0277_subunit → 375 H+ + 375 Phosphate + 4 L-Glutamine + 20 L-Glutamate + 375 ADP + 4 L-Methionine + 17 L-Serine + 19 L-Alanine + 21 L-Aspartate + 15 Glycine + 11 L-Asparagine + 11 L-Arginine + 4 L-Tryptophan + 12 L-Phenylalanine + 28 L-Lysine + 7 L-Tyrosine + 20 L-Threonine + 3 L-Cysteine + 27 L-Leucine + 6 L-Histidine + 26 L-Valine + 18 L-Proline + 17 L-Isoleucine  (cytoplasm)

1501. r_PAS_chr1-1_0280_peptide_translation
   2474 H2O + 1237 ATP + 1237 GTP + 25 L-Tyrosyl-tRNA(Tyr) + 33 L-Alanyl-tRNA(Ala) + 22 L-Arginyl-tRNA(Arg) + 28 L-Asparaginyl-tRNA(Asn) + 9 L-Cysteinyl-tRNA(Cys) + 22 L-Glutaminyl-tRNA(Gln) + 40 Glycyl-tRNA(Gly) + 12 L-Histidyl-tRNA(His) + 35 L-Isoleucyl-tRNA(Ile) + 56 L-Leucyl-tRNA(Leu) + 47 L-Lysine-tRNA (Lys) + 8 L-Methionyl-tRNA (Met) + 26 L-Phenylalanyl-tRNA(Phe) + 25 L-Prolyl-tRNA(Pro) + 60 L-Seryl-tRNA(Ser) + 31 L-Threonyl-tRNA(Thr) + 9 L-Tryptophanyl-tRNA(Trp) + 41 L-Valyl-tRNA(Val) + 41 L-Aspartyl-tRNA(Asp) + 48 L-Glutamyl-tRNA(Glu) → 2474 H+ + 2474 Phosphate + 1237 ADP + 1237 GDP + 25 tRNA(Tyr) + 33 tRNA(Ala) + 22 tRNA(Arg) + 28 tRNA(Asn) + 9 tRNA(Cys) + 22 tRNA(Gln) + 40 tRNA(Gly) + 12 tRNA(His) + 35 tRNA(Ile) + 56 tRNA(Leu) + 47 tRNA(Lys) + 8 tRNA(Met) + 26 tRNA(Phe) + 25 tRNA(Pro) + 60 tRNA(Ser) + 31 tRNA(Thr) + 9 tRNA(Trp) + 41 tRNA(Val) + 41 tRNA(Asp) + 48 tRNA (Glu) + PAS_chr1-1_0280_peptide  (cytoplasm)

1502. PAS_chr1-1_0280 folding into c (PAS_chr1-1_0280_folding_c)
   PAS_chr1-1_0280_peptide → PAS_chr1-1_0280_folding  (cytoplasm)

1503. XYLK_no_1_fwd_complex_formation
   PAS_chr1-1_0280_folding → XYLK_no_1_fwd_complex  (cytoplasm)

1504. PAS_chr1-1_0280 Misfolding (PAS_chr1-1_0280_misfold_c)
   PAS_chr1-1_0280_folding → PAS_chr1-1_0280_misfolding  (cytoplasm)

1505. PAS_chr1-1_0280 Misfolding (PAS_chr1-1_0280_degradation_misfolding_c)
   PAS_chr1-1_0280_misfolding → PAS_chr1-1_0280_subunit  (cytoplasm)

1506. r_PAS_chr1-1_0280_subunit_degradation
   802 H2O + 802 ATP + PAS_chr1-1_0280_subunit → 802 H+ + 802 Phosphate + 22 L-Glutamine + 48 L-Glutamate + 802 ADP + 8 L-Methionine + 60 L-Serine + 33 L-Alanine + 41 L-Aspartate + 40 Glycine + 28 L-Asparagine + 22 L-Arginine + 9 L-Tryptophan + 26 L-Phenylalanine + 47 L-Lysine + 25 L-Tyrosine + 31 L-Threonine + 9 L-Cysteine + 56 L-Leucine + 12 L-Histidine + 41 L-Valine + 25 L-Proline + 35 L-Isoleucine  (cytoplasm)

1507. r_PAS_chr1-1_0282_peptide_translation
   3474 H2O + 1737 ATP + 1737 GTP + 40 L-Tyrosyl-tRNA(Tyr) + 79 L-Alanyl-tRNA(Ala) + 40 L-Arginyl-tRNA(Arg) + 52 L-Asparaginyl-tRNA(Asn) + 12 L-Cysteinyl-tRNA(Cys) + 35 L-Glutaminyl-tRNA(Gln) + 46 Glycyl-tRNA(Gly) + 21 L-Histidyl-tRNA(His) + 61 L-Isoleucyl-tRNA(Ile) + 69 L-Leucyl-tRNA(Leu) + 49 L-Lysine-tRNA (Lys) + 21 L-Methionyl-tRNA (Met) + 31 L-Phenylalanyl-tRNA(Phe) + 39 L-Prolyl-tRNA(Pro) + 55 L-Seryl-tRNA(Ser) + 55 L-Threonyl-tRNA(Thr) + 11 L-Tryptophanyl-tRNA(Trp) + 47 L-Valyl-tRNA(Val) + 45 L-Aspartyl-tRNA(Asp) + 60 L-Glutamyl-tRNA(Glu) → 3474 H+ + 3474 Phosphate + 1737 ADP + 1737 GDP + 40 tRNA(Tyr) + 79 tRNA(Ala) + 40 tRNA(Arg) + 52 tRNA(Asn) + 12 tRNA(Cys) + 35 tRNA(Gln) + 46 tRNA(Gly) + 21 tRNA(His) + 61 tRNA(Ile) + 69 tRNA(Leu) + 49 tRNA(Lys) + 21 tRNA(Met) + 31 tRNA(Phe) + 39 tRNA(Pro) + 55 tRNA(Ser) + 55 tRNA(Thr) + 11 tRNA(Trp) + 47 tRNA(Val) + 45 tRNA(Asp) + 60 tRNA (Glu) + PAS_chr1-1_0282_peptide  (cytoplasm)

1508. PAS_chr1-1_0282 folding into c (PAS_chr1-1_0282_folding_c)
   PAS_chr1-1_0282_peptide → PAS_chr1-1_0282_folding  (cytoplasm)

1509. RNDR1n_no_2_fwd_complex_formation
   PAS_chr4_0197_folding + PAS_chr1-1_0282_folding → RNDR1n_no_2_fwd_complex  (cytoplasm)

1510. RNDR2n_no_2_fwd_complex_formation
   PAS_chr4_0197_folding + PAS_chr1-1_0282_folding → RNDR2n_no_2_fwd_complex  (cytoplasm)

1511. RNDR3n_no_2_fwd_complex_formation
   PAS_chr4_0197_folding + PAS_chr1-1_0282_folding → RNDR3n_no_2_fwd_complex  (cytoplasm)

1512. RNDR4n_no_2_fwd_complex_formation
   PAS_chr4_0197_folding + PAS_chr1-1_0282_folding → RNDR4n_no_2_fwd_complex  (cytoplasm)

1513. RNDR1_no_1_fwd_complex_formation
   PAS_chr4_0197_folding + PAS_chr1-1_0282_folding → RNDR1_no_1_fwd_complex  (cytoplasm)

1514. RNDR1_no_3_fwd_complex_formation
   PAS_chr1-1_0282_folding → RNDR1_no_3_fwd_complex  (cytoplasm)

1515. RNDR2_no_1_fwd_complex_formation
   PAS_chr4_0197_folding + PAS_chr1-1_0282_folding → RNDR2_no_1_fwd_complex  (cytoplasm)

1516. RNDR2_no_3_fwd_complex_formation
   PAS_chr1-1_0282_folding → RNDR2_no_3_fwd_complex  (cytoplasm)

1517. RNDR3_no_2_fwd_complex_formation
   PAS_chr4_0197_folding + PAS_chr1-1_0282_folding → RNDR3_no_2_fwd_complex  (cytoplasm)

1518. RNDR4_no_2_fwd_complex_formation
   PAS_chr4_0197_folding + PAS_chr1-1_0282_folding → RNDR4_no_2_fwd_complex  (cytoplasm)

1519. PAS_chr1-1_0282 Misfolding (PAS_chr1-1_0282_misfold_c)
   PAS_chr1-1_0282_folding → PAS_chr1-1_0282_misfolding  (cytoplasm)

1520. PAS_chr1-1_0282 Misfolding (PAS_chr1-1_0282_degradation_misfolding_c)
   PAS_chr1-1_0282_misfolding → PAS_chr1-1_0282_subunit  (cytoplasm)

1521. r_PAS_chr1-1_0282_subunit_degradation
   1127 H2O + 1127 ATP + PAS_chr1-1_0282_subunit → 1127 H+ + 1127 Phosphate + 35 L-Glutamine + 60 L-Glutamate + 1127 ADP + 21 L-Methionine + 55 L-Serine + 79 L-Alanine + 45 L-Aspartate + 46 Glycine + 52 L-Asparagine + 40 L-Arginine + 11 L-Tryptophan + 31 L-Phenylalanine + 49 L-Lysine + 40 L-Tyrosine + 55 L-Threonine + 12 L-Cysteine + 69 L-Leucine + 21 L-Histidine + 47 L-Valine + 39 L-Proline + 61 L-Isoleucine  (cytoplasm)

1522. phosphoglycerate kinase (PGK_no_1_rvs)
   ADP + 3-Phospho-D-glyceroyl phosphate → ATP + 3-Phospho-D-glycerate  (cytoplasm)
   Genes: PAS_chr1-4_0292

1523. phosphoglycerate dehydrogenase (PGCD_no_1_fwd)
   NAD+ + 3-Phospho-D-glycerate → H+ + NADH + 3-Phosphohydroxypyruvate  (cytoplasm)
   Genes: PAS_chr2-1_0657

1524. phosphoglycerate kinase (PGK_no_1_fwd)
   ATP + 3-Phospho-D-glycerate → ADP + 3-Phospho-D-glyceroyl phosphate  (cytoplasm)
   Genes: PAS_chr1-4_0292

1525. phosphoglycerate mutase (PGM_no_1_rvs)
   3-Phospho-D-glycerate → 2-Phospho-D-glycerate  (cytoplasm)
   Genes: PAS_chr3_0826

1526. enolase (ENO_no_1_fwd)
   2-Phospho-D-glycerate → H2O + Phosphoenolpyruvate  (cytoplasm)
   Genes: PAS_chr3_0082

1527. enolase (ENO_no_1_rvs)
   H2O + Phosphoenolpyruvate → 2-Phospho-D-glycerate  (cytoplasm)
   Genes: PAS_chr3_0082

1528. phosphoglycerate mutase (PGM_no_1_fwd)
   2-Phospho-D-glycerate → 3-Phospho-D-glycerate  (cytoplasm)
   Genes: PAS_chr3_0826

1529. phosphoglycerate mutase (PGM_no_2_rvs)
   3-Phospho-D-glycerate → 2-Phospho-D-glycerate  (cytoplasm)
   Genes: PAS_chr1-1_0427

1530. phosphoglycerate mutase (PGM_no_2_fwd)
   2-Phospho-D-glycerate → 3-Phospho-D-glycerate  (cytoplasm)
   Genes: PAS_chr1-1_0427

1531. phosphoglycerate mutase (PGM_no_3_rvs)
   3-Phospho-D-glycerate → 2-Phospho-D-glycerate  (cytoplasm)
   Genes: PAS_chr2-2_0177

1532. phosphoglycerate mutase (PGM_no_3_fwd)
   2-Phospho-D-glycerate → 3-Phospho-D-glycerate  (cytoplasm)
   Genes: PAS_chr2-2_0177

1533. phosphoglycerate mutase (PGM_no_4_rvs)
   3-Phospho-D-glycerate → 2-Phospho-D-glycerate  (cytoplasm)
   Genes: PAS_chr3_0693

1534. phosphoglycerate mutase (PGM_no_4_fwd)
   2-Phospho-D-glycerate → 3-Phospho-D-glycerate  (cytoplasm)
   Genes: PAS_chr3_0693

1535. pyruvate kinase (PYK_no_1_fwd)
   H+ + ADP + Phosphoenolpyruvate → ATP + Pyruvate  (cytoplasm)
   Genes: PAS_chr2-1_0769

1536. N-Formyl-L-kynurenine amidohydrolase (FKYNH_no_1_fwd)
   H2O + L-Formylkynurenine → H+ + Formate + L-Kynurenine  (cytoplasm)
   Genes: PAS_chr3_1132

1537. kynureninase (KYN_no_1_fwd)
   H2O + L-Kynurenine → H+ + L-Alanine + Anthranilate  (cytoplasm)
   Genes: PAS_chr3_1194

1538. kynurenine 3-monooxygenase (KYN3OX_no_1_fwd)
   H+ + Oxygen + NADPH + L-Kynurenine → H2O + NADP + 3-Hydroxy-L-kynurenine  (cytoplasm)
   Genes: PAS_chr4_0830

1539. 3-Hydroxy-L-kynurenine hydrolase (HKYNH_no_1_fwd)
   H2O + 3-Hydroxy-L-kynurenine → L-Alanine + 3-Hydroxyanthranilate  (cytoplasm)
   Genes: PAS_chr3_1194

1540. 3-hydroxyanthranilate 3,4-dioxygenase (3HAO_no_1_fwd)
   Oxygen + 3-Hydroxyanthranilate → H+ + 2-Amino-3-carboxymuconate semialdehyde  (cytoplasm)
   Genes: PAS_chr2-2_0311

1541. homoserine dehydrogenase (NADP), irreversible (HSDyi_no_1_fwd)
   H+ + NADPH + L-Aspartate 4-semialdehyde → NADP + L-Homoserine  (cytoplasm)
   Genes: PAS_chr1-4_0049

1542. fumarase (FUM_no_1_fwd)
   H2O + Fumarate → L-Malate  (cytoplasm)
   Genes: PAS_chr3_0647

1543. phosphoserine phosphatase (L-serine) (PSP_L_no_1_fwd)
   H2O + O-Phospho-L-serine → Phosphate + L-Serine  (cytoplasm)
   Genes: PAS_chr4_0285

1544. chorismate mutase (CHORM_no_1_fwd)
   chorismate → Prephenate  (cytoplasm)
   Genes: PAS_chr4_0437

1545. prephenate dehydrogenase (NADP) (PPND2_no_1_fwd)
   NADP + Prephenate → CO2 + NADPH + 3-(4-Hydroxyphenyl)pyruvate  (cytoplasm)
   Genes: PAS_chr2-2_0317

1546. prephenate dehydratase (PPNDH_no_1_fwd)
   H+ + Prephenate → H2O + CO2 + Phenylpyruvate  (cytoplasm)
   Genes: PAS_chr4_0437

1547. chorismate mutase (CHORM_no_2_fwd)
   chorismate → Prephenate  (cytoplasm)
   Genes: PAS_chr4_0050

1548. Chorismate pyruvate lyase (CHRPL_no_1_fwd)
   chorismate → Pyruvate + 4-Hydroxybenzoate  (cytoplasm)
   Genes: PAS_chr2-2_0075

1549. Chorismate pyruvate lyase (CHRPL_no_2_fwd)
   chorismate → Pyruvate + 4-Hydroxybenzoate  (cytoplasm)
   Genes: PAS_chr3_0962

1550. trans-aconitate 3-methyltransferase (ACON3MT_no_1_fwd)
   S-Adenosyl-L-methionine + trans-Aconitate → S-Adenosyl-L-homocysteine + E-3-carboxyl-2-pentenedioate 5-methyl ester  (cytoplasm)
   Genes: PAS_chr3_0330

1551. histone-lysine N-methyltransferase, nuclear (LYSMTF1n_no_1_fwd)
   S-Adenosyl-L-methionine + Protein lysine → S-Adenosyl-L-homocysteine + Protein N6-methyl-L-lysine  (cytoplasm)
   Genes: PAS_chr1-4_0287

1552. histone-lysine N-methyltransferase, nuclear (LYSMTF2n_no_1_fwd)
   S-Adenosyl-L-methionine + Protein N6-methyl-L-lysine → S-Adenosyl-L-homocysteine + Protein N6,N6-dimethyl-L-lysine  (cytoplasm)
   Genes: PAS_chr2-2_0494

1553. histone-lysine N-methyltransferase, nuclear (LYSMTF3n_no_1_fwd)
   S-Adenosyl-L-methionine + Protein N6,N6-dimethyl-L-lysine → S-Adenosyl-L-homocysteine + Protein N6,N6,N6-trimethyl-L-lysine  (cytoplasm)
   Genes: PAS_chr2-2_0494

1554. Hydrolases (NTMELYSH_no_1_fwd)
   2 H2O + Protein N6,N6,N6-trimethyl-L-lysine → N6,N6,N6-Trimethyl-L-lysine + 2 Protein  (cytoplasm)
   Genes: PAS_chr1-4_0187

1555. Hydrolases (NTMELYSH_no_2_fwd)
   2 H2O + Protein N6,N6,N6-trimethyl-L-lysine → N6,N6,N6-Trimethyl-L-lysine + 2 Protein  (cytoplasm)
   Genes: PAS_chr4_0874

1556. histone-lysine N-methyltransferase, nuclear (LYSMTF3n_no_2_fwd)
   S-Adenosyl-L-methionine + Protein N6,N6-dimethyl-L-lysine → S-Adenosyl-L-homocysteine + Protein N6,N6,N6-trimethyl-L-lysine  (cytoplasm)
   Genes: PAS_chr3_1133

1557. histone-lysine N-methyltransferase, nuclear (LYSMTF2n_no_2_fwd)
   S-Adenosyl-L-methionine + Protein N6-methyl-L-lysine → S-Adenosyl-L-homocysteine + Protein N6,N6-dimethyl-L-lysine  (cytoplasm)
   Genes: PAS_chr3_1133

1558. histone-lysine N-methyltransferase, nuclear (LYSMTF1n_no_2_fwd)
   S-Adenosyl-L-methionine + Protein lysine → S-Adenosyl-L-homocysteine + Protein N6-methyl-L-lysine  (cytoplasm)
   Genes: PAS_chr2-2_0494

1559. histone-lysine N-methyltransferase, nuclear (LYSMTF1n_no_3_fwd)
   S-Adenosyl-L-methionine + Protein lysine → S-Adenosyl-L-homocysteine + Protein N6-methyl-L-lysine  (cytoplasm)
   Genes: PAS_chr3_1133

1560. S-Adenosyl-L-methionine:tRNA guanine N2-methyltransferase (TRNAGUAMETc_no_1_fwd)
   S-Adenosyl-L-methionine + tRNA guanine → S-Adenosyl-L-homocysteine + tRNA containing N2-methylguanine  (cytoplasm)
   Genes: PAS_chr2-1_0090

1561. adenosylmethionine decarboxylase (ADMDC_no_1_fwd)
   H+ + S-Adenosyl-L-methionine → CO2 + S-Adenosylmethioninamine  (cytoplasm)
   Genes: PAS_chr2-1_0202

1562. S-adenosylmethioninamine:cadaverine 3-aminopropyltransferase (APCADVS_no_1_fwd)
   S-Adenosylmethioninamine + Cadaverine → H+ + 5-Methylthioadenosine + Aminopropylcadaverine  (cytoplasm)
   Genes: PAS_chr2-1_0885

1563. diphthine synthase (DIPS_no_1_fwd)
   S-Adenosyl-L-methionine + 2-(3-Carboxy-3-aminopropyl)-L-histidine → H+ + S-Adenosyl-L-homocysteine + 2-[3-Carboxy-3-(methylammonio)propyl]-L-histidine  (cytoplasm)
   Genes: PAS_chr2-1_0577

1564. S-adenosyl-methionine delta-24-sterol-c-methyltransferase (SAM24MT_no_1_fwd)
   S-Adenosyl-L-methionine + zymosterol → H+ + S-Adenosyl-L-homocysteine + fecosterol  (cytoplasm)
   Genes: PAS_chr3_0371

1565. Sterol composition (mmol/mmol) (STEROLS)
   0.0156 episterol + 0.9261 Ergosterol + 0.0156 fecosterol + 0.0049 Lanosterol + 0.0378 zymosterol → Sterols  (cytoplasm)

1566. Sterol composition (mmol/mmol)- Glycerol (STEROLS_glyc)
   0.0156 episterol + 0.9261 Ergosterol + 0.0156 fecosterol + 0.0048 Lanosterol + 0.0377 zymosterol → Sterols  (cytoplasm) Closed in the default model.

1567. Sterol composition (mmol/mmol)- Methanol (STEROLS_meoh)
   0.0306 episterol + 0.8931 Ergosterol + 0.0183 fecosterol + 0.0201 Lanosterol + 0.0376 zymosterol → Sterols  (cytoplasm) Closed in the default model.

1568. C-8 sterol isomerase (C8STI_no_1_fwd)
   fecosterol → episterol  (cytoplasm)
   Genes: PAS_chr4_0198

1569. C-5 sterol desaturase (C5STDS_no_1_fwd)
   H+ + Oxygen + NADPH + episterol → 2 H2O + NADP + ergosta-5,7,24(28)-trienol  (cytoplasm)
   Genes: PAS_chr1-4_0367

1570. C-22 sterol desaturase (NAD) (C22STDSx_no_1_fwd)
   H+ + Oxygen + NADH + ergosta-5,7,24(28)-trienol → 2 H2O + NAD+ + Ergosta-5,7,22,24,(28)-tetraen-3beta-ol  (cytoplasm)
   Genes: PAS_chr4_0953

1571. C-22 sterol desaturase (NAD) (C22STDSx_no_2_fwd)
   H+ + Oxygen + NADH + ergosta-5,7,24(28)-trienol → 2 H2O + NAD+ + Ergosta-5,7,22,24,(28)-tetraen-3beta-ol  (cytoplasm)
   Genes: PAS_chr3_0507

1572. C-22 sterol desaturase (NAD) (C22STDSx_no_3_fwd)
   H+ + Oxygen + NADH + ergosta-5,7,24(28)-trienol → 2 H2O + NAD+ + Ergosta-5,7,22,24,(28)-tetraen-3beta-ol  (cytoplasm)
   Genes: PAS_chr4_0737

1573. C-22 sterol desaturase (NAD) (C22STDSx_no_4_fwd)
   H+ + Oxygen + NADH + ergosta-5,7,24(28)-trienol → 2 H2O + NAD+ + Ergosta-5,7,22,24,(28)-tetraen-3beta-ol  (cytoplasm)
   Genes: PAS_chr4_0149

1574. C-22 sterol desaturase (NADP) (C22STDS_no_1_fwd)
   H+ + Oxygen + NADPH + ergosta-5,7,24(28)-trienol → 2 H2O + NADP + Ergosta-5,7,22,24,(28)-tetraen-3beta-ol  (cytoplasm)
   Genes: PAS_chr4_0806

1575. C-22 sterol desaturase (NADP) (C22STDS_no_2_fwd)
   H+ + Oxygen + NADPH + ergosta-5,7,24(28)-trienol → 2 H2O + NADP + Ergosta-5,7,22,24,(28)-tetraen-3beta-ol  (cytoplasm)
   Genes: PAS_chr3_0507

1576. Acyl-CoA:episterol acyltransferase, yeast-specific (EPISTAT_PP_no_1_fwd)
   Average acyl-CoA + episterol → CoA + episterol ester, yeast-specific  (cytoplasm)
   Genes: PAS_chr3_0467

1577. Steryl ester composition (mmol/mmol) (STERYLEST)
   0.0156 episterol ester, yeast-specific + 0.9261 ergosterol ester, yeast-specific + 0.0156 fecosterol ester, yeast-specific + 0.0049 lanosterol ester, yeast-specific + 0.0378 zymosterol ester, yeast-specific → Steryl Ester  (cytoplasm)